One subsystem of Pseudomonas_SEED_model (davidarturolr/BCOM4102), a genome-scale metabolic model of an organism or community that the file does not name: 3 reactions and 11 genes.
The model file names no subsystems; reactions are grouped by the subsystem or pathway that their identifiers have in BiGG, VMH, KEGG or MetaCyc, so a group may be only a fragment of its pathway.

reaction | equation | compartment | EC | gene rule | PMID
trans-3-Chloro-2-propene-1-ol:NAD+ oxidoreductase | NAD + trans-3-Chloro-2-propene-1-ol <-> NADH + H+ + 3-Chloroallyl aldehyde | cytosol_0 | 1.1.1.1 | fig|6666666.757260.peg.4944 or fig|6666666.757260.peg.3443 or fig|6666666.757260.peg.1127 or fig|6666666.757260.peg.707 or fig|6666666.757260.peg.4942 or fig|6666666.757260.peg.1723 or fig|6666666.757260.peg.1511 or fig|6666666.757260.peg.2826 or fig|6666666.757260.peg.2222 | -
cis-3-Chloro-2-propene-1-ol:NAD+ oxidoreductase | NAD + cis-3-Chloro-2-propene-1-ol <-> NADH + H+ + cis-3-Chloroallyl aldehyde | cytosol_0 | 1.1.1.1 | fig|6666666.757260.peg.4942 or fig|6666666.757260.peg.1723 or fig|6666666.757260.peg.1511 or fig|6666666.757260.peg.707 or fig|6666666.757260.peg.2222 or fig|6666666.757260.peg.2826 or fig|6666666.757260.peg.3443 or fig|6666666.757260.peg.4944 or fig|6666666.757260.peg.1127 | -
dichloromethane chloride lyase adding H2O chloride hydrolysing formaldehyde forming | H2O + Dichloromethane <-> Formaldehyde + 2 H+ + 2 Cl- | cytosol_0 | 4.5.1.3 | fig|6666666.757260.peg.2444 or fig|6666666.757260.peg.5327 | -

Genes: fig|6666666.757260.peg.4944, fig|6666666.757260.peg.3443, fig|6666666.757260.peg.1127, fig|6666666.757260.peg.707, fig|6666666.757260.peg.4942, fig|6666666.757260.peg.1723, fig|6666666.757260.peg.1511, fig|6666666.757260.peg.2826, fig|6666666.757260.peg.2222, fig|6666666.757260.peg.2444, fig|6666666.757260.peg.5327

Subsystem: Chloroalkane and chloroalkene degradation